Glycerolipid metabolism - Dolichospermum sp. DL01
KEGG pathway doc00561
Organism: Dolichospermum sp. DL01 (Prokaryotes > Bacteria > Cyanobacteriota > Dolichospermum)
Projected from a reference pathway through KEGG orthologs, so not all of it need apply to this organism.
Only part of this genome's gene assignments is listed here.
Class: Metabolism > Lipid metabolism

Reactions
- UDP-glucose => UDP-6-sulfoquinovose. UDP-glucose + Sulfite <=> UDP-6-sulfoquinovose + H2O (R05775, EC 3.13.1.1). Catalysed by UDP-sulfoquinovose synthase: HEQ26_07110.
- Acyl phosphate + sn-Glycerol 3-phosphate => 1-Acyl-sn-glycerol 3-phosphate. Acyl phosphate + sn-Glycerol 3-phosphate <=> 1-Acyl-sn-glycerol 3-phosphate + Orthophosphate (R12241, EC 2.3.1.275). Catalysed by acyl phosphate:glycerol-3-phosphate acyltransferase: plsY (HEQ26_12275).
- 1,2-Diacyl-sn-glycerol => 3-D-Glucosyl-1,2-diacylglycerol. UDP-glucose + 1,2-Diacyl-sn-glycerol <=> UDP + 3-D-Glucosyl-1,2-diacylglycerol (R02689, EC 2.4.1.336). Catalysed by 1,2-diacylglycerol 3-beta-glucosyltransferase: HEQ26_17960.
- 3-D-Glucosyl-1,2-diacylglycerol <=> 1,2-Diacyl-3-beta-D-galactosyl-sn-glycerol (R11080, EC 5.1.3.34). Catalysed by monoglucosyldiacylglycerol epimerase: HEQ26_06890.
- Acyl-[acyl-carrier protein] => Acyl phosphate. Acyl-[acyl-carrier protein] + Orthophosphate <=> Acyl phosphate + Acyl-carrier protein (R12240, EC 2.3.1.274). Catalysed by phosphate acyltransferase: plsX (HEQ26_09375).
